AGORA2 Escherichia coli O111 H11 str CFSAN001630: Aminosugar metabolism
Organism: Escherichia coli O111 H11 str CFSAN001630
13 reactions and 12 genes.

1. N-Acetylneuraminate lyase (ACNML), EC 4.1.3.3
   N-acetylneuraminate => N-acetyl-D-mannosamine + Pyruvate  (cytosol)
   Genes: CFSAN001630_RS15290
   Rhea 23299; KEGG R01811; MetaNetX MNXR95296

2. N-Acetyl-D-Mannosamine Kinase (AMANK), EC 2.7.1.60
   N-acetyl-D-mannosamine + ATP => N-acetyl-D-mannosamine 6-phosphate(2-) + ADP + H+  (cytosol)
   Genes: CFSAN001630_RS15275
   Rhea 25256; KEGG R02705; MetaNetX MNXR95805

3. N-acetylmannosamine 6-phosphate epimerase (AMANAPEr), EC 5.1.3.9
   N-acetyl-D-mannosamine 6-phosphate(2-) <=> N-acetyl-D-glucosamine 6-phosphate(2-)  (cytosol)
   Genes: CFSAN001630_RS15280
   MetaNetX MNXR81674

4. N-Acetylglucosamine-6-Phosphate Deacetylase (AGDC), EC 3.5.1.25
   N-acetyl-D-glucosamine 6-phosphate(2-) + H2O => Acetate + D-Glucosamine 6-phosphate  (cytosol)
   Genes: CFSAN001630_RS13145
   Rhea 22939; KEGG R02059; MetaNetX MNXR95528

5. Glucosamine-6-Phosphate Deaminase (G6PDA), EC 3.5.99.6
   D-Glucosamine 6-phosphate + H2O => D-Fructose 6-phosphate + Ammonium  (cytosol)
   Genes: CFSAN001630_RS13140
   Rhea 12175; KEGG R00765; MetaNetX MNXR99905

6. Glutamine-Fructose-6-Phosphate Transaminase (GF6PTA), EC 2.6.1.16
   D-Fructose 6-phosphate + L-glutamine => D-Glucosamine 6-phosphate + L-glutamate  (cytosol)
   Genes: 1232151.3.2041.peg
   MetaNetX MNXR100107

7. UDP-N-acetyl-D-glucosamine 2-epimerase (Hydrolysis) (UAG2EMA), EC 3.2.1.183, 5.1.3.14, 5.1.3.7
   H2O + UDP-N-acetyl-alpha-D-glucosamine(2-) <=> N-acetyl-D-mannosamine + H+ + UDP  (cytosol)
   Genes: CFSAN001630_RS24890
   KEGG R00414; MetaNetX MNXR105025

8. UDP-N-Acetylglucosamine Diphosphorylase (UAGDP), EC 2.7.7.23
   N-Acetyl-D-glucosamine 1-phosphate + H+ + UTP => Diphosphate + UDP-N-acetyl-alpha-D-glucosamine(2-)  (cytosol)
   Genes: 1232151.3.2042_5_4.peg
   MetaNetX MNXR105033

9. UDP-N-acetylglucosamine 2-epimerase (UAG2E), EC 5.1.3.14
   UDP-N-acetyl-alpha-D-glucosamine(2-) <=> UDP-N-acetyl-D-mannosamine  (cytosol)
   Genes: CFSAN001630_RS24890
   MetaNetX MNXR55976

10. UDP-N-acetyl-D-mannosamine oxidoreductase (UACMAMO), EC 1.1.1.336
   H2O + 2 NAD+ + UDP-N-acetyl-D-mannosamine => 3 H+ + 2 NADH + UDP-N-acetyl-D-mannosaminouronate  (cytosol)
   Genes: CFSAN001630_RS24885
   MetaNetX MNXR55975

11. UDP-N-Acetylglucosamine 4-Epimerase (UAG4E), EC 5.1.3.7
   UDP-N-acetyl-alpha-D-glucosamine(2-) <=> UDP-N-acetyl-D-galactosamine(2-)  (cytosol)
   Genes: CFSAN001630_RS01280 or CFSAN001630_RS01280
   MetaNetX MNXR55978

12. UDP-N-acetylglucosamine acyltransferase (UAGAAT), EC 2.3.1.129
   (R)-3-Hydroxytetradecanoyl-[acyl-carrier protein] + UDP-N-acetyl-alpha-D-glucosamine(2-) <=> acyl carrier protein + UDP-3-O-(3-hydroxytetradecanoyl)-N-acetylglucosamine  (cytosol)
   Genes: CFSAN001630_RS04165
   MetaNetX MNXR38095

13. UDP-N-acetylglucosamine 1-carboxyvinyltransferase (EC 2.5.1.7) (UAGCVT_r)
   Phosphoenolpyruvate + UDP-N-acetyl-alpha-D-glucosamine(2-) <=> phosphate + UDP-N-acetyl-3-O-(1-carboxyvinyl)-D-glucosamine  (cytosol)
   Genes: CFSAN001630_RS15140
   MetaNetX MNXR55980

Genes: CFSAN001630_RS15290, CFSAN001630_RS13145, CFSAN001630_RS15280, CFSAN001630_RS15275, CFSAN001630_RS13140, 1232151.3.2041.peg, CFSAN001630_RS24885, CFSAN001630_RS24890, CFSAN001630_RS01280, CFSAN001630_RS04165, CFSAN001630_RS15140, 1232151.3.2042_5_4.peg